AGORA2 Lactobacillus crispatus 125 2 CHN: genome-scale metabolic model of Lactobacillus crispatus 125 2 CHN (version 2.01)
AGORA2 reconstructs the metabolism of human-associated microbes: drafts from KBase/ModelSEED refined with the DEMETER pipeline (Heinken et al. 2023, PMID 36658342).

The model has 750 reactions, 746 metabolites and 579 genes. Metabolites by compartment: cytoplasm 632, extracellular 114.
Reactions are grouped by the subsystem they have in other AGORA2 strains.

Subsystems (reactions, genes):
- Exchange/demand reaction: 124, 117
- Transport, extracellular: 115, 126
- Glycerophospholipid metabolism: 72, 16
- Cell wall biosynthesis: 57, 22
- Nucleotide interconversion: 54, 32
- Fatty acid synthesis: 26, 1
- Glycolysis/gluconeogenesis: 26, 30
- Peptide metabolism: 18, 2
- Starch and sucrose metabolism: 17, 10
- Pentose phosphate pathway: 14, 15
- Pyruvate metabolism: 13, 16
- Vitamin B2 metabolism: 12, 12
- Pyrimidine synthesis: 12, 17
- Aminosugar metabolism: 10, 9
- Glycine, serine, alanine, and threonine metabolism: 10, 8
- Folate metabolism: 10, 8
- Lysine metabolism: 8, 9
- CoA synthesis: 8, 6
- Methionine and cysteine metabolism: 7, 10
- Alanine and aspartate metabolism: 7, 8
- Respiration: 7, 12
- Fructose and mannose metabolism: 7, 7
- Fatty acid oxidation: 6, 1
- Galactose metabolism: 6, 14
- NAD metabolism: 6, 5
- Vitamin B6 metabolism: 5, 4
- Arginine and proline metabolism: 5, 6
- Squalene and cholesterol synthesis: 5, 5
- Thiamine metabolism: 5, 6
- Vitamin B12 metabolism: 4, 3
- Nucleotide salvage pathway: 4, 7
- Purine synthesis: 4, 3
- Drug metabolism: 4, 2
- Citric acid cycle: 4, 5
- Cholesterol metabolism: 4, 2
- Terpenoid backbone biosynthesis: 4, 2
- Bile acid metabolism: 4, 1
- Pentose and glucuronate interconversions: 3, 7
- Purine catabolism: 3, 5
- Ubiquinone and other terpenoid-quinone biosynthesis: 3, 3
- Pyrimidine catabolism: 3, 4
- Urea cycle: 3, 4
- Glyoxylate and dicarboxylate metabolism: 3, 2
- Benzoate degradation: 2, 2
- Nucleotide sugar metabolism: 2, 2
- Glutamate metabolism: 2, 2
- Phenylalanine metabolism: 2, 2
- Propanoate metabolism: 2, 4
- Plant polysaccharide degradation: 2, 2
- Butanoate metabolism: 2, 1
- Tryptophan metabolism: 1, 1
- Glutathione metabolism: 1, 2
- Ascorbate and aldarate metabolism: 1, 1
- Heparan sulfate degradation: 1, 2
- tRNA Charging: 1, 1
- Valine, leucine, and isoleucine metabolism: 1, 1
- Oxidative phosphorylation: 1, 1
- Lipopolysaccharide biosynthesis: 1, 1
- ROS detoxification: 1, 1
- Others: 1, 1
- Sulfur metabolism: 1, 2
- Tyrosine metabolism: 1, 2
- Unassigned: 1, 1
- Reactions with no subsystem: 1, 0

Biomass reaction biomass525: 0.0078094 acyl carrier protein + 0.092476 Peptidoglycan polymer (n subunits) + 0.50006 L-alanine + 0.0078094 S-Adenosyl-L-methionine + 0.28827 L-arginine + 0.23468 L-asparagine + 0.23468 L-aspartate + 40.1701 ATP + 0.0078094 calcium(2+) + 0.0078094 Chloride + 0.0078094 Coenzyme A + 0.0078094 Co2+ + 0.12988 CTP + 0.0078094 Cu2+ + 0.08898 L-cysteine + 0.011747 dATP + 0.011747 dCTP + 0.011747 dGTP + DNA replication + 0.011747 dTTP + 0.0078094 Flavin adenine dinucleotide oxidized + 0.0078094 Fe2+ + 0.0078094 Fe3+ + 0.25601 L-glutamine + 0.25601 L-glutamate + 0.5958 Glycine + 0.001806 glycerol teichoic acid (n=45), linked, unsubstituted + 0.001806 glycerol teichoic acid (n=45), linked, D-ala substituted + 0.001806 glycerol teichoic acid (n=45), linked, glucose substituted + 0.2091 GTP + 34.7965 Water + 0.092623 L-histidine + 0.28255 L-isoleucine + 0.0078094 potassium + 0.43866 L-leucine + 0.33355 L-lysine + 0.14934 L-methionine + 0.0078094 magnesium + 0.0078094 Mn2+ + 0.0078094 Nicotinamide adenine dinucleotide + 0.0078094 Nicotinamide adenine dinucleotide phosphate + 0.18056 L-phenylalanine + 0.21543 L-proline + Protein biosynthesis + 0.0078094 Pyridoxal 5-phosphate + 0.0078094 Riboflavin + RNA transcription + 0.2097 L-serine + 0.0078094 sulfate + 0.001885 minor teichoic acid (acetylgalactosamine glucose phosphate, n=30) + 0.24665 L-threonine + 0.055157 L-tryptophan + 0.13425 L-tyrosine + 0.092476 Undecaprenyl diphosphate + 0.14027 UTP + 0.4116 L-valine + 0.0078094 Zinc => 0.092476 Peptidoglycan polymer (n-1 subunits) + 40 ADP + 0.0078094 apoprotein + Produced biomass + 40 proton + 39.9922 hydrogenphosphate + 0.6024 Diphosphate